De Novo Triacylglycerol Biosynthesis TG(18:3(6Z,9Z,12Z)/22:5(7Z,10Z,13Z,16Z,19Z)/20:4(5Z,8Z,11Z,14Z)) (SMP0157003, PW158672)

Organism: Bos taurus
Category: Metabolite Pathway / Metabolic
Propagated by homology from SMP0024700

Description
A triglyceride (TG, triacylglycerol, TAG, or triacylglyceride) is an ester derived from glycerol and three fatty acids. Triglycerides are the main constituents of body fat in humans and other animals, as well as vegetable fat. They are also present in the blood to enable the bidirectional transference of adipose fat and blood glucose from the liver, and are a major component of human skin oils. (Wikipedia) De novo biosynthesis of triglycerides is also known as the phosphatidic acid pathway, and it is mainly associated with the liver and adipose tissue. All membrane-localized enzymes are coloured dark green in the image. First, dihydroxyacetone phosphate (or glycerone phosphate) from glycolysis is used by the cytosolic enzyme glycerol-3-phosphate dehydrogenase [NAD(+)] to synthesize sn-glycerol 3-phosphate. Second, the mitochondrial outer membrane enzyme glycerol-3-phosphate acyltransferase esterifies an acyl-group to the sn-1 position of sn-glycerol 3-phosphate to form 1-acyl-sn-glycerol 3-phosphate (lysophosphatidic acid or LPA). The next three steps are localized to the endoplasmic reticulum membrane. The enzyme 1-acyl-sn-glycerol-3-phosphate acyltransferase converts LPA into phosphatidic acid (1,2-diacyl-sn-glycerol 3-phosphate) by esterifying an acyl-group to the sn-2 position of the glycerol backbone. Next, magnesium-dependent phosphatidate phosphatase catalyzes the conversion of phosphatidic acid into diacylglycerol. Last, the enzyme diacylglycerol O-acyltransferase synthesizes triacylglycerol from diacylglycerol and a fatty acyl-CoA.

Proteins
Glycerol-3-phosphate dehydrogenase [NAD(+)], cytoplasmic (GPD1, Q5EA88)

Metabolites
Arachidonyl-CoA; Clupanodonoyl-CoA; Coenzyme A; DG(18:3(6Z,9Z,12Z)/22:5(7Z,10Z,13Z,16Z,19Z)/0:0); Dihydroxyacetone phosphate; Glycerol 3-phosphate; Hydrogen Ion; LysoPA(18:3(6Z,9Z,12Z)/0:0); NAD; NADH; PA(18:3(6Z,9Z,12Z)/22:5(7Z,10Z,13Z,16Z,19Z)); Phosphate; TG(18:3(6Z,9Z,12Z)/22:5(7Z,10Z,13Z,16Z,19Z)/20:4(5Z,8Z,11Z,14Z)); Water; γ-Linolenoyl-CoA

Reactions among these elements
1. Dihydroxyacetone phosphate + NADH => Glycerol 3-phosphate + NAD; catalyst: Glycerol-3-phosphate dehydrogenase [NAD(+)], cytoplasmic (GPD1)
2. γ-Linolenoyl-CoA + Glycerol 3-phosphate => Coenzyme A + LysoPA(18:3(6Z,9Z,12Z)/0:0); catalyst: Glycerol-3-phosphate acyltransferase (GNPAT)
3. LysoPA(18:3(6Z,9Z,12Z)/0:0) + Clupanodonoyl-CoA => Coenzyme A + PA(18:3(6Z,9Z,12Z)/22:5(7Z,10Z,13Z,16Z,19Z)); catalyst: 1-Acyl-sn-glycerol-3-phosphate acyltransferase (AGPAT1)
4. PA(18:3(6Z,9Z,12Z)/22:5(7Z,10Z,13Z,16Z,19Z)) + Water => DG(18:3(6Z,9Z,12Z)/22:5(7Z,10Z,13Z,16Z,19Z)/0:0) + Phosphate; catalyst: Phosphatidate phosphatase
5. DG(18:3(6Z,9Z,12Z)/22:5(7Z,10Z,13Z,16Z,19Z)/0:0) + Arachidonyl-CoA => TG(18:3(6Z,9Z,12Z)/22:5(7Z,10Z,13Z,16Z,19Z)/20:4(5Z,8Z,11Z,14Z)) + Coenzyme A; catalyst: Diacylglycerol O-acyltransferase

References
PMID 16305752, PMID 16276094, PMID 11860120, PMID 19393038, PMID 11827942, PMID 12077321